Valine, leucine and isoleucine degradation in an organism or community that the file does not name
Subsystem of Photobacterium_sp_A22_bc66_testmultiplegenomes (TheMEMOLab/SalmonMicrobialGenomeAtlas_SMGA), a genome-scale metabolic model of an organism or community that the file does not name. It holds 16 reactions and 18 genes.
The model file names no subsystems; reactions are grouped by the subsystem or pathway that their identifiers have in BiGG, VMH, KEGG or MetaCyc, so a group may be only a fragment of its pathway.

reaction | equation | compartment | EC | gene rule | PMID
R_rxn00676: acetyl CoA propanoyl CoA 2 C acetyltransferase | Acetyl-CoA + Propanoyl-CoA <-> CoA + 2-Methyl-3-acetoacetyl-CoA | cytosol | 2.3.1.16, 2.3.1.9 | Photobacterium_sp._A22_bc66__testmultiplegenomes.RAST.CDS.4897 or Photobacterium_sp._A22_bc66__testmultiplegenomes.RAST.CDS.3071 or Photobacterium_sp._A22_bc66__testmultiplegenomes.RAST.CDS.398 or Photobacterium_sp._A22_bc66__testmultiplegenomes.RAST.CDS.4134 | -
R_rxn02933: 2S 3S 3 hydroxy 2 methylbutanoyl CoA NAD plus oxidoreductase | NAD+ + (S)-3-Hydroxy-2-methylbutyryl-CoA <-> H+ + NADH + 2-Methyl-3-acetoacetyl-CoA | cytosol | 1.1.1.178, 1.1.1.35 | Photobacterium_sp._A22_bc66__testmultiplegenomes.RAST.CDS.3070 or Photobacterium_sp._A22_bc66__testmultiplegenomes.RAST.CDS.3069 or Photobacterium_sp._A22_bc66__testmultiplegenomes.RAST.CDS.399 | -
R_rxn00806: L Leucine 2 oxoglutarate aminotransferase | 2-Oxoglutarate + L-Leucine <-> L-Glutamate + 4-Methyl-2-oxopentanoate | cytosol | 2.6.1.42, 2.6.1.6, 2.6.1.67 | Photobacterium_sp._A22_bc66__testmultiplegenomes.RAST.CDS.349 | -
R_rxn07432: R07601 | H+ + Thiamine diphosphate + 4-Methyl-2-oxopentanoate -> CO2 + 3-Methyl-1-hydroxybutyl-TPP | cytosol | 1.2.4.4 | Photobacterium_sp._A22_bc66__testmultiplegenomes.RAST.CDS.4060 and Photobacterium_sp._A22_bc66__testmultiplegenomes.RAST.CDS.4059 | -
R_rxn00903: L Valine 2 oxoglutarate aminotransferase | 2-Oxoglutarate + L-Valine <-> L-Glutamate + 3-Methyl-2-oxobutanoate | cytosol | 2.6.1.42, 2.6.1.6 | Photobacterium_sp._A22_bc66__testmultiplegenomes.RAST.CDS.349 | -
R_rxn07430: R07599 | H+ + Thiamine diphosphate + 3-Methyl-2-oxobutanoate -> CO2 + 2m1hptpp | cytosol | 1.2.4.4 | Photobacterium_sp._A22_bc66__testmultiplegenomes.RAST.CDS.4060 and Photobacterium_sp._A22_bc66__testmultiplegenomes.RAST.CDS.4059 | -
R_rxn07431: R07600 | Lipoamide + 2m1hptpp <-> Thiamine diphosphate + S-(2-Methylpropanoyl)-dihydrolipoamide | cytosol | 1.2.4.4 | Photobacterium_sp._A22_bc66__testmultiplegenomes.RAST.CDS.4059 and Photobacterium_sp._A22_bc66__testmultiplegenomes.RAST.CDS.4060 | -
R_rxn01925: 2 methylpropanoyl CoA enzyme N6 dihydrolipoyllysine S 2 methylpropanoyltransferase | Dihydrolipoamide + Isobutyryl-CoA <-> CoA + S-(2-Methylpropanoyl)-dihydrolipoamide | cytosol | 2.3.1.168 | Photobacterium_sp._A22_bc66__testmultiplegenomes.RAST.CDS.4061 | -
R_rxn07434: R07603 | H+ + Thiamine diphosphate + (S)-3-Methyl-2-oxopentanoate -> CO2 + 2m1hbtpp | cytosol | 1.2.4.4 | Photobacterium_sp._A22_bc66__testmultiplegenomes.RAST.CDS.4059 and Photobacterium_sp._A22_bc66__testmultiplegenomes.RAST.CDS.4060 | -
R_rxn01575: L Isoleucine 2 oxoglutarate aminotransferase | 2-Oxoglutarate + L-Isoleucine <-> L-Glutamate + (S)-3-Methyl-2-oxopentanoate | cytosol | 2.6.1.42 | Photobacterium_sp._A22_bc66__testmultiplegenomes.RAST.CDS.349 | -
R_rxn01504: S 3 Hydroxy 3 methylglutaryl CoA hydro lyase trans 3 methylglutaconyl CoA forming | Hydroxymethylglutaryl CoA <-> H2O + 3-Methylglutaconyl-CoA | cytosol | 4.2.1.18 | Photobacterium_sp._A22_bc66__testmultiplegenomes.RAST.CDS.4087 | -
R_rxn02866: 3 methylbutanoyl CoA acceptor 2 3 oxidoreductase | FADH2 + 3-Methylbut-2-enoyl-CoA -> H+ + FAD + Isovaleryl-CoA | cytosol | 1.3.8.4, 1.3.99.10, 1.3.99.3 | Photobacterium_sp._A22_bc66__testmultiplegenomes.RAST.CDS.4084 | -
R_rxn02889: 3 Methylcrotonoyl CoA carbon dioxide ligase ADP forming | ATP + Bicarbonate + 3-Methylbut-2-enoyl-CoA -> H+ + ADP + Phosphate + 3-Methylglutaconyl-CoA | cytosol | 6.4.1.4 | Photobacterium_sp._A22_bc66__testmultiplegenomes.RAST.CDS.4085 or Photobacterium_sp._A22_bc66__testmultiplegenomes.RAST.CDS.4086 | -
R_rxn02934: 2S 3S 3 Hydroxy 2 methylbutanoyl CoA hydro liase | (S)-3-Hydroxy-2-methylbutyryl-CoA <-> H2O + Trans-2-Methylbut-2-enoyl-CoA | cytosol | 4.2.1.17 | Photobacterium_sp._A22_bc66__testmultiplegenomes.RAST.CDS.399 or Photobacterium_sp._A22_bc66__testmultiplegenomes.RAST.CDS.3069 or Photobacterium_sp._A22_bc66__testmultiplegenomes.RAST.CDS.3972 or Photobacterium_sp._A22_bc66__testmultiplegenomes.RAST.CDS.1631 or Photobacterium_sp._A22_bc66__testmultiplegenomes.RAST.CDS.3070 | -
R_rxn02949: S 3 Hydroxyisobutyryl CoA hydro lyase | H2O + 2-Methylprop-2-enoyl-CoA <-> (S)-3-Hydroxyisobutyryl-CoA | cytosol | 4.2.1.17 | Photobacterium_sp._A22_bc66__testmultiplegenomes.RAST.CDS.3069 or Photobacterium_sp._A22_bc66__testmultiplegenomes.RAST.CDS.399 or Photobacterium_sp._A22_bc66__testmultiplegenomes.RAST.CDS.3972 or Photobacterium_sp._A22_bc66__testmultiplegenomes.RAST.CDS.3070 or Photobacterium_sp._A22_bc66__testmultiplegenomes.RAST.CDS.1631 | -
R_rxn03433: S 3 Hydroxyisobutyryl CoA hydrolase | H2O + (S)-3-Hydroxyisobutyryl-CoA -> H+ + CoA + 3-Hydroxy-2-methylpropanoate | cytosol | 3.1.2.4 | Photobacterium_sp._A22_bc66__testmultiplegenomes.RAST.CDS.4077 | -